SRR9205598.asm1 (Gibbons-Lab/2021_microbiome_course_data): NAD Metabolism
Organism: an organism or community that the file does not name
5 reactions and 3 genes.
The model file names no subsystems; reactions are grouped by the subsystem or pathway that their identifiers have in BiGG, VMH, KEGG or MetaCyc, so a group may be only a fragment of its pathway.

- ATP + Deamino-NAD+ + L-Glutamine + H2O => AMP + L-Glutamate + H+ + NAD+ + Diphosphate in the cytosol. Nicotinate-mononucleotide adenylyltransferase (EC 6.3.5.1), encoded by k141_165_36. Rhea 24384, 24385; KEGG R00257; MetaNetX MNXR97678.
- H2O + NMN => Phosphate + N Ribosylnicotinamide in the cytosol. Nicotinamide ribonucleotide phosphohydrolase (EC 3.1.3.-, 3.1.3.5), encoded by k141_42_16. Rhea 30815, 30816; KEGG R02323; MetaNetX MNXR101970.
- Phosphate + N Ribosylnicotinamide <=> H+ + Nicotinamide + Alpha-D-Ribose 1-phosphate in the cytosol. Purine nucleoside phosphorylase (EC 2.4.2.1), encoded by k141_52_15. KEGG R02294; MetaNetX MNXR103048.
- H+ + Nicotinate + Alpha-D-Ribose 1-phosphate => Nicotinate D-ribonucleoside + Phosphate in the cytosol. Nucleotide phosphatase (EC 2.4.2.1), encoded by k141_52_15. KEGG R02295; MetaNetX MNXR102011.
- H2O + Nicotinate D-ribonucleotide => Nicotinate D-ribonucleoside + Phosphate in the cytosol. 5'-nucleotidase (EC 3.1.3.-, 3.1.3.5), encoded by k141_42_16. Rhea 30935, 30936; KEGG R03346; MetaNetX MNXR102027.

Genes: k141_165_36, k141_42_16, k141_52_15